One subsystem of iAbaylyiv4 (desmondlun/MOST), a genome-scale metabolic model of Acinetobacter baylyi ADP1: 3 reactions and 5 genes.
The model file names no subsystems; reactions are grouped by the subsystem or pathway that their identifiers have in BiGG, VMH, KEGG or MetaCyc, so a group may be only a fragment of its pathway.

1. guanine deaminase
   guanine + h2o => nh4+ + xanthine  (cytosol)
   Genes: guaD

2. xanthine dehydrogenase
   xanthine + nad + h2o <=> urate + nadh  (cytosol)
   Genes: xdhC and xdhB and xdhA

3. formyltetrahydrofolate deformylase
   10-formyl-thf + h2o => formate + thf  (cytosol)
   Genes: purU or purU

Subsystem: purine nucleobases degradation I (anaerobic)